bin_133 (David-Lee86/min-com-choc): L-cysteine degradation II
Organism: an organism or community that the file does not name
3 reactions.

1. RXN-15129
   L-cysteine → 2-aminoprop-2-enoate + hydrogen sulfide  (cytosol)

2. RXN-15124
   2-aminoprop-2-enoate → 2-iminopropanoate  (cytosol)

3. RXN-15127
   2-iminopropanoate + H2O → pyruvate + ammonium  (cytosol)